1261061.4 (emmamglass/bacterialvaginosis_interactions): Transport
Organism: Gardnerella pickettii JCP7719
63 reactions.
The model file names no subsystems; reactions are grouped by the subsystem or pathway that their identifiers have in BiGG, VMH, KEGG or MetaCyc, so a group may be only a fragment of its pathway.

- Ala-Ala [extracellular] <=> Ala-Ala [cytosol]. Trans-Rxnbwi-115486.Ce.Maizeexp.D-Ala-D-Ala_D-Ala-D-Ala, no gene assigned.
- L-Malate [extracellular] + Oxaloacetate [extracellular] <=> Oxaloacetate [cytosol] + L-Malate [cytosol]. malate/oxaloacetate shuttle, no gene assigned.
- Oxaloacetate [extracellular] + Citrate [extracellular] <=> Oxaloacetate [cytosol] + Citrate [cytosol]. Dicarboxylate/tricarboxylate carrier (oaa:cit), no gene assigned.
- Farnesylfarnesylgeraniol [extracellular] <=> Farnesylfarnesylgeraniol [cytosol]. all-trans-Octaprenyl diphosphate, no gene assigned.
- 2 H+ [extracellular] + Mg [extracellular] <=> 2 H+ [cytosol] + Mg [cytosol]. magnesium (Mg+2) transport in/out via proton antiport (periplasm), no gene assigned.
- Sulfate [extracellular] + 2 Na+ [extracellular] <=> 2 Na+ [cytosol] + Sulfate [cytosol]. sulfate transport via sodium symport, no gene assigned.
- L-Prolinylglycine [extracellular] <=> L-Prolinylglycine [cytosol]. L-Prolinylglycine transport via diffusion (extracellular to periplasm), no gene assigned.
- Acetyl-ACP [extracellular] <=> Acetyl-ACP [cytosol]. Acyl-[acyl-carrier-protein] transporter, mitochondrial, no gene assigned.
- hexadecanoyl-acp [extracellular] <=> hexadecanoyl-acp [cytosol]. Acyl-[acyl-carrier-protein] transporter, mitochondrial, no gene assigned.
- Dethiobiotin [extracellular] <=> Dethiobiotin [cytosol]. Transport of dethiobiotin, mitochondrial, no gene assigned.
- dAMP [extracellular] <=> dAMP [cytosol]. dAMP transport via diffusion (extracellular to periplasm), no gene assigned.
- 2 Cl- [extracellular] + H+ [extracellular] <=> H+ [cytosol] + 2 Cl- [cytosol]. Chloride/Proton Antiport, no gene assigned.
- L-ala-L-leu [extracellular] <=> L-ala-L-leu [cytosol]. Dipeptide transport (ala-leu), no gene assigned.
- Sulfite [extracellular] + H+ [extracellular] <=> H+ [cytosol] + Sulfite [cytosol]. sulfate transport exchange via proton symport, no gene assigned.
- fructoselysine [extracellular] + H+ [extracellular] <=> fructoselysine [cytosol] + H+ [cytosol]. Fructoselysine transport via proton symport (periplasm), no gene assigned.
- UDP-N-acetylglucosamine [extracellular] <=> UDP-N-acetylglucosamine [cytosol]. UDP-N-acetyl-D-glucosamine transport via diffusion (extracellular to periplasm), no gene assigned.
- Celloheptaose [extracellular] + H+ [extracellular] <=> Celloheptaose [cytosol] + H+ [cytosol]. Trans-Rxnavi-26524.Ce.Brachyexp.Cpd0-1133_Cpd0-1133, no gene assigned.
- Tetrathionate [extracellular] + methymenaquinol 7 [extracellular] <=> methylmenaquinone 7 [cytosol] + 2 H2S2O3 [cytosol]. Tetrathionate Reductase, no gene assigned.
- methymenaquinol 7 [extracellular] + 2 Co3+ [extracellular] <=> 2 H+ [cytosol] + 2 Co2+ [cytosol] + methylmenaquinone 7 [cytosol]. Co(III) Reductase: S. oneidensis, no gene assigned.
- Co2+ [extracellular] <=> Co2+ [cytosol]. cobalt (Co+2) transport via diffusion (extracellular to periplasm), no gene assigned.
- Sulfite [extracellular] + 3 methymenaquinol 7 [extracellular] <=> 3 H2O [cytosol] + H2S [cytosol] + 3 methylmenaquinone 7 [cytosol]. Sulfite Reductase (methylmenaquinone), no gene assigned.
- 2 fe3 [extracellular] + methymenaquinol 7 [extracellular] <=> 2 H+ [cytosol] + 2 Fe2+ [cytosol] + methylmenaquinone 7 [cytosol]. Fe (III) Reductase (methylmenaquinone 7: 2H per 2 e-), no gene assigned.
- L-ala-L-gln [extracellular] <=> L-ala-L-gln [cytosol]. Dipeptide transport (ala-gln), no gene assigned.
- Quinolinate [extracellular] <=> Quinolinate [cytosol]. Quinolinate reversible mitochondrial transport, no gene assigned.
- Supraene [extracellular] <=> Supraene [cytosol]. squalene endoplamic reticular transport, no gene assigned.
- 3-Methyl-2-oxobutanoate [extracellular] <=> 3-Methyl-2-oxobutanoate [cytosol]. 3-methyl-2-oxobutanoate transport, diffusion, mitochondrial, no gene assigned.
- 3MOP [extracellular] <=> 3MOP [cytosol]. 3Mop Reversible Trasport, no gene assigned.
- Selenate [extracellular] + H2O [extracellular] + ATP [cytosol] <=> ADP [cytosol] + Phosphate [cytosol] + H+ [cytosol] + Selenate [cytosol]. TRANS-RXN0-478.cp, no gene assigned.
- Farnesyldiphosphate [extracellular] <=> Farnesyldiphosphate [cytosol]. farnesyl diphosphate transport, no gene assigned.
- L-ala-L-his [extracellular] <=> L-ala-L-his [cytosol]. Dipeptide transport (ala-his), no gene assigned.
- Catechol [extracellular] <=> Catechol [cytosol]. catechol transport via diffusion (extracellular to periplasm), no gene assigned.
- 5-Methyltetrahydrofolate [extracellular] <=> 5-Methyltetrahydrofolate [cytosol]. 5-Methyltetrahydrofolate mitochondrial transport via diffusion, no gene assigned.
- Selenite [extracellular] + H2O [extracellular] + ATP [cytosol] <=> ADP [cytosol] + Phosphate [cytosol] + H+ [cytosol] + Selenite [cytosol]. TRANS-RXN0-479.cp, no gene assigned.
- FADH2 [extracellular] <=> FADH2 [cytosol]. Intracellular_FADH2_transport, no gene assigned.
- tetracosanoate [extracellular] <=> tetracosanoate [cytosol]. fatty acid peroxisomal transport, no gene assigned.
- 2 NADPH [cytosol] + O2 [cytosol] + 14 H+ [cytosol] => 2 H2O [extracellular] + 2 NADP [cytosol] + 12 H+ [extracellular]. Light_rxn_1, no gene assigned.
- Selenocysteine [extracellular] <=> Selenocysteine [cytosol]. TRANS-RXN0-480.cp, no gene assigned.
- Sphinganine 1-phosphate [extracellular] <=> Sphinganine 1-phosphate [cytosol]. sphinganine 1-phosphate endoplasmic reticular transport, no gene assigned.
- Ca2+ [extracellular] <=> Ca2+ [cytosol]. calcium (Ca+2) transport via diffusion (extracellular to periplasm), no gene assigned.
- Mn2+ [extracellular] <=> Mn2+ [cytosol]. manganese transport in via permease (no H+), no gene assigned.
- Malonyl-CoA [extracellular] <=> Malonyl-CoA [cytosol]. -, no gene assigned.
- Tetradecenoyl-CoA [extracellular] + H2O [extracellular] + ATP [cytosol] <=> ADP [cytosol] + Phosphate [cytosol] + H+ [cytosol] + Tetradecenoyl-CoA [cytosol]. fatty acid peroxisomal transport via ABC system, no gene assigned.
- TPP [extracellular] <=> TPP [cytosol]. Mitochondrial thiamine pyrophosphate carrier 1, no gene assigned.
- L-met-L-ala [extracellular] <=> L-met-L-ala [cytosol]. Dipeptide transport (met-ala), no gene assigned.
- L-alanine-D-glutamate-meso-2,6-diaminoheptanedioate-D-alanine [extracellular] <=> L-alanine-D-glutamate-meso-2,6-diaminoheptanedioate-D-alanine [cytosol]. LalaDgluMdapDala (pentapeptide) transport via diffusion (extracellular to periplasm), no gene assigned.
- L-Isoleucine [extracellular] + Na+ [extracellular] <=> L-Isoleucine [cytosol] + Na+ [cytosol]. L-Isoleucine Transport In Via Sodium Symport, no gene assigned.
- 2 H+ [extracellular] + 2 L-Leucine [extracellular] <=> 2 H+ [cytosol] + 2 L-Leucine [cytosol]. Cotransport of L-leucine and H+, no gene assigned.
- 2 L-Phenylalanine [extracellular] + 2 H+ [extracellular] <=> 2 L-Phenylalanine [cytosol] + 2 H+ [cytosol]. Cotransport of L-phenylalanine and H+, no gene assigned.
- L-Lysine [extracellular] <=> L-Lysine [cytosol]. L-lysine transport via diffusion (extracellular to periplasm), no gene assigned.
- 2 H+ [extracellular] + 2 L-Histidine [extracellular] <=> 2 H+ [cytosol] + 2 L-Histidine [cytosol]. Cotransport of L-histidine and H+, no gene assigned.
- L-Threonine [extracellular] <=> L-Threonine [cytosol]. L-threonine transport via diffusion (extracellular to periplasm), no gene assigned.
- L-Glutamate [extracellular] + L-Proline [extracellular] <=> L-Glutamate [cytosol] + L-Proline [cytosol]. -, no gene assigned.
- L-Glutamate [extracellular] + L-Aspartate [extracellular] <=> L-Glutamate [cytosol] + L-Aspartate [cytosol]. aspartate-glutamate peroxisomal shuttle, no gene assigned.
- 2 L-Alanine [extracellular] + 2 H+ [extracellular] <=> 2 L-Alanine [cytosol] + 2 H+ [cytosol]. Cotransport of L-alanine and H+, no gene assigned.
- 2 H+ [extracellular] + 2 L-Cysteine [extracellular] <=> 2 H+ [cytosol] + 2 L-Cysteine [cytosol]. Cotransport of L-cysteine and H+, no gene assigned.
- L-Valine [extracellular] + Na+ [extracellular] <=> L-Valine [cytosol] + Na+ [cytosol]. L-Valine Transport In Via Sodium Symport, no gene assigned.
- L-Arginine [extracellular] + L-Glutamine [extracellular] <=> L-Arginine [cytosol] + L-Glutamine [cytosol]. sodium independent glutamine/arginine exchange, no gene assigned.
- 2 L-Methionine [extracellular] + 2 H+ [extracellular] <=> 2 L-Methionine [cytosol] + 2 H+ [cytosol]. Cotransport of L-methionine and H+, no gene assigned.
- L-Asparagine [extracellular] <=> L-Asparagine [cytosol]. Trans-Rxnbwi-115362.Ce.Maizeexp.Asn_Asn, no gene assigned.
- 2 Glycine [extracellular] + 2 H+ [extracellular] <=> 2 Glycine [cytosol] + 2 H+ [cytosol]. Cotransport of L-glycine and H+, no gene assigned.
- 2 L-Serine [extracellular] + 2 H+ [extracellular] <=> 2 L-Serine [cytosol] + 2 H+ [cytosol]. Cotransport of L-serine and H+, no gene assigned.
- L-Tyrosine [extracellular] <=> L-Tyrosine [cytosol]. L-tyrosine transport via diffusion (extracellular to periplasm), no gene assigned.
- L-Tryptophan [extracellular] <=> L-Tryptophan [cytosol]. tryptophan uptake, no gene assigned.